Folate Metabolism in an organism or community that the file does not name
Subsystem of Skeletal Muscle ['T3(81363)'] (ACabbia/tissueModels-distance), a genome-scale metabolic model of an organism or community that the file does not name. It holds 15 reactions and 17 genes.
The model file names no subsystems; reactions are grouped by the subsystem or pathway that their identifiers have in BiGG, VMH, KEGG or MetaCyc, so a group may be only a fragment of its pathway.

reaction | equation | compartment | EC | gene rule | PMID
MTHFD2m: methylenetetrahydrofolate dehydrogenase (NAD), mitochondrial | (6R)-5,10-methylenetetrahydrofolate(2-) + NAD(1-) ⇌ (6R)-5,10-methenyltetrahydrofolate + NADH(2-) | mitochondrion | 1.5.1.15 | HGNC:7434 | -
MTHFCm: methenyltetrahydrifikate cyclohydrolase, mitochondrial | water + (6R)-5,10-methenyltetrahydrofolate ⇌ 10-formyltetrahydrofolate(2-) + proton | mitochondrion | 1.5.1.15, 3.5.4.9 | HGNC:21055 or HGNC:7434 | -
MTHFDm: methylenetetrahydrofolate dehydrogenase (NADP), mitochondrial | (6R)-5,10-methylenetetrahydrofolate(2-) + NADP(3-) ⇌ (6R)-5,10-methenyltetrahydrofolate + NADPH(4-) | mitochondrion | 1.5.1.5 | HGNC:21055 or HGNC:7432 or HGNC:7434 | -
r0514: Dihydrofolate:NADP+ oxidoreductase One carbon pool by folate / Folate biosynthesis EC:1.5.1.3 | folic acid + NADPH(4-) → dihydrofolate(2-) + NADP(3-) | mitochondrion | 1.5.1.3 | - | -
FOLR2: folate reductase | folic acid + NADPH(4-) → dihydrofolate(2-) + NADP(3-) | cytoplasm | 1.5.1.3 | HGNC:2861 | -
r0224: 5,6,7,8-Tetrahydrofolate:NAD+ oxidoreductase One carbon pool by folate EC:1.5.1.3 | dihydrofolate(2-) + proton + NADH(2-) → NAD(1-) + (6S)-5,6,7,8-tetrahydrofolate(2-) | cytoplasm | - | HGNC:2861 | -
GCALDD: Glycolaldehyde dehydrogenase | glycolaldehyde + water + NAD(1-) → glycolate + 2 proton + NADH(2-) | cytoplasm | 1.2.1.21 | HGNC:15472 or HGNC:402 or HGNC:403 or HGNC:405 or HGNC:409 or HGNC:410 or HGNC:411 or HGNC:412 or HGNC:877 | -
MTHFD2: methylenetetrahydrofolate dehydrogenase (NAD) | (6R)-5,10-methylenetetrahydrofolate(2-) + NAD(1-) ⇌ (6R)-5,10-methenyltetrahydrofolate + NADH(2-) | cytoplasm | 1.5.1.15 | HGNC:31865 or HGNC:7434 | -
MTHFC: methenyltetrahydrofolate cyclohydrolase | water + (6R)-5,10-methenyltetrahydrofolate ⇌ 10-formyltetrahydrofolate(2-) + proton | cytoplasm | 1.5.1.15, 3.5.4.9 | HGNC:7432 | -
FTHFDH: formyltetrahydrofolate dehydrogenase | 10-formyltetrahydrofolate(2-) + water + NADP(3-) → carbon dioxide + proton + NADPH(4-) + (6S)-5,6,7,8-tetrahydrofolate(2-) | cytoplasm | 1.5.1.6 | HGNC:26777 or HGNC:3978 | -
MTHFD: methylenetetrahydrofolate dehydrogenase (NADP) | (6R)-5,10-methylenetetrahydrofolate(2-) + NADP(3-) ⇌ (6R)-5,10-methenyltetrahydrofolate + NADPH(4-) | cytoplasm | 1.5.1.5 | HGNC:7432 or HGNC:7436 | -
MTHFR3: 5,10-methylenetetrahydrofolatereductase (NADPH) | 2 proton + (6R)-5,10-methylenetetrahydrofolate(2-) + NADPH(4-) → 5-methyltetrahydrofolate(2-) + NADP(3-) | cytoplasm | 1.5.1.20 | HGNC:7436 | -
r0792: 5-methyltetrahydrofolate:NAD+ oxidoreductase One carbon pool by folate / Methane metabolism EC:1.5.1.20 | 5-methyltetrahydrofolate(2-) + NAD(1-) ⇌ 2 proton + (6R)-5,10-methylenetetrahydrofolate(2-) + NADH(2-) | cytoplasm | - | HGNC:7436 | -
r0512: Dihydrofolate:NAD+ oxidoreductase Folate biosynthesis EC:1.5.1.3 | dihydrofolate(2-) + NAD(1-) ⇌ folic acid + NADH(2-) | cytoplasm | 1.5.1.3 | HGNC:2861 | -
FTHFL: Formate-tetrahydrofolate ligase | ATP(4-) + formate + (6S)-5,6,7,8-tetrahydrofolate(2-) → 10-formyltetrahydrofolate(2-) + ADP(3-) + hydrogenphosphate | cytoplasm | - | HGNC:7432 | -

Genes: HGNC:2861, HGNC:26777, HGNC:3978, HGNC:7432, HGNC:15472, HGNC:402, HGNC:403, HGNC:405, HGNC:409, HGNC:410, HGNC:411, HGNC:412, HGNC:877, HGNC:21055, HGNC:7434, HGNC:7436, HGNC:31865